Pathway: Quorum sensing - Xanthomonas sp. GW
KEGG pathway xag02024
Organism: Xanthomonas sp. GW (Prokaryotes > Bacteria > other Gammaproteobacteria > Xanthomonas)
Projected from a reference pathway through KEGG orthologs, so not all of it need apply to this organism.
Class: Cellular Processes > Cellular community - prokaryotes

## Interactions and regulation (reference wiring, genes placed by orthology)
  HEP73_02390 [ACSL] is linked to HEP73_02392 [rpfC] via cis-11-Methyl-2-dodecenoic acid.
  HEP73_02392 [rpfC] activates HEP73_02393 [rpfG] by phosphorylation.
  HEP73_02393 [rpfG] acts indirectly on HEP73_03610 [xagA], HEP73_03609 [xagB] and HEP73_03608 [xagC].
  HEP73_02391 [rpfF] is linked to HEP73_02392 [rpfC] via cis-11-Methyl-2-dodecenoic acid.
  HEP73_01234 [crp]/HEP73_03968 [crp] induces expression of HEP73_01487 [zur].

## Genes
  hfq (HEP73_02519): RNA-binding protein Hfq [K03666]
  HEP73_03978: anthranilate synthase component I [K01657; EC 4.1.3.27]
  HEP73_03975: type 1 glutamine amidotransferase [K01658; EC 4.1.3.27]
  rhlA (HEP73_01221): 3-(3-hydroxydecanoyloxy)decanoate synthase [K18100; EC 2.4.1.-]
  HEP73_03360: 3-deoxy-7-phosphoheptulonate synthase class II [K01626; EC 2.5.1.54]
  HEP73_03898: 3-deoxy-7-phosphoheptulonate synthase [K01626; EC 2.5.1.54]
  HEP73_03565: DNA-binding response regulator [K07667]
  pelB (HEP73_01353): pectate lyase II [K01728; EC 4.2.2.2]
  pel (HEP73_03641): pectate lyase [K01728; EC 4.2.2.2]
  HEP73_02391: enoyl-CoA hydratase [K13816]
  HEP73_02390: long-chain-fatty-acid--CoA ligase [K01897; EC 6.2.1.3]
  HEP73_02392: hybrid sensor histidine kinase/response regulator [K10715; EC 2.7.13.3]
  HEP73_02393: two-component system response regulator [K13815]
  HEP73_01234: Crp-like helix-turn-helix domain protein [K10914]
  HEP73_03968: cAMP-activated global transcriptional regulator CRP [K10914]
  HEP73_01487: zinc uptake regulation protein ZUR [K09823]
  HEP73_03610: hypothetical protein [K20326]
  HEP73_03609: glycosyl transferase [K20327]
  HEP73_03608: hypothetical protein [K20328]
  HEP73_00596: GTP cyclohydrolase [K01497; EC 3.5.4.25]
  HEP73_03579: bifunctional diaminohydroxyphosphoribosylaminopyrimidine deaminase/5-amino-6-(5-phosphoribosylamino)uracil reductase RibD [K11752; EC 3.5.4.26, 1.1.1.193]
  HEP73_00644: MexH family multidrug efflux RND transporter periplasmic adaptor subunit [K18306]
  acrF (HEP73_00645): acriflavin resistance protein [K18307]
  HEP73_01497: multidrug transporter [K18139]
  HEP73_01597: multidrug RND transporter [K18139]
  HEP73_04423: membrane protein insertase YidC [K03217]
  HEP73_03429: peptidase S8 [K14645; EC 3.4.21.-]
  HEP73_03629: protease [K14645; EC 3.4.21.-]
  HEP73_04155: protease [K14645; EC 3.4.21.-]
  HEP73_04198: subtilisin-like serine protease [K14645; EC 3.4.21.-]
  HEP73_03401: preprotein translocase subunit SecE [K03073]
  HEP73_02796: preprotein translocase subunit SecG [K03075]
  HEP73_03368: preprotein translocase subunit SecY [K03076]
  HEP73_02712: preprotein translocase subunit YajC [K03210]
  HEP73_03542: preprotein translocase subunit SecA [K03070; EC 7.4.2.8]
  ftsY_2 (HEP73_02757): Signal recognition particle receptor FtsY [K03110]
  HEP73_00260: protein-export chaperone SecB [K03071]
  HEP73_03019: signal recognition particle protein [K03106; EC 3.6.5.4]
  HEP73_01077: phospholipase C, phosphocholine-specific [K01114; EC 3.1.4.3]
